Polyketide sugar unit biosynthesis - Microbacterium sp. PAMC21962
KEGG pathway micp00523
Organism: Microbacterium sp. PAMC21962 (Prokaryotes > Bacteria > Actinomycetota > Microbacterium)
The steps and any description are KEGG's general ones. This genome's genes are matched to them by orthology.
Only part of this genome's gene assignments is listed here.
Class: Metabolism > Metabolism of terpenoids and polyketides

Reactions
  dTDP-glucose => dTDP-4-oxo-6-deoxy-D-glucose. dTDP-glucose <=> dTDP-4-oxo-6-deoxy-D-glucose + H2O (R06513, EC 4.2.1.46). Catalysed by dTDP-glucose 4,6-dehydratase: rfbB (KY498_15450).
